KBase model GCF_000016065.1: Glutathione metabolism
Organism: Shewanella loihica PV-4
5 reactions and 12 genes.
The model file names no subsystems; reactions are grouped by the subsystem or pathway that their identifiers have in BiGG, VMH, KEGG or MetaCyc, so a group may be only a fragment of its pathway.

1. gamma-L-Glutamyl-L-cysteine:glycine ligase (ADP-forming), EC 6.3.2.3
   ATP + Glycine + gamma-Glutamylcysteine -> ADP + Phosphate + GSH + H+  (cytosol)
   Genes: SHEW_RS16685

2. glutathione gamma-glutamylaminopeptidase, EC 2.3.2.2, 3.4.19.13
   H2O + GSH <-> L-Glutamate + Cys-Gly  (cytosol)
   Genes: SHEW_RS11195

3. L-Glutamate:L-cysteine gamma-ligase (ADP-forming), EC 6.3.2.2
   ATP + L-Glutamate + L-Cysteine -> ADP + Phosphate + H+ + gamma-Glutamylcysteine  (cytosol)
   Genes: SHEW_RS06325

4. L-cysteinylglycine dipeptidase, EC 3.4.11.1, 3.4.11.2, 3.4.11.23
   H2O + Cys-Gly <-> Glycine + L-Cysteine  (cytosol)
   Genes: SHEW_RS13640 or SHEW_RS04830 or (SHEW_RS04305 and SHEW_RS09310) or SHEW_RS14720 or SHEW_RS11260 or (SHEW_RS08685 and SHEW_RS16175) or SHEW_RS11260

5. glutathione:NADP+ oxidoreductase, EC 1.6.4.2, 1.8.1.7
   NADP + 2 GSH <-> NADPH + H+ + Oxidized glutathione  (cytosol)
   Genes: SHEW_RS18955